A KEGG organism pathway
Organism: Massilia sp. NR 4-1 (Prokaryotes > Bacteria > Betaproteobacteria > Massilia)
Projected from a reference pathway through KEGG orthologs, so not all of it need apply to this organism.

[Reactions]
* Benzyl alcohol => Benzaldehyde. Benzyl alcohol + NAD+ <=> Benzaldehyde + NADH + H+ (R01763, EC 1.1.1.90). Catalysed by aryl-alcohol dehydrogenase: ACZ75_18250.
* 4-Cresol => 4-Hydroxybenzaldehyde. 4-Cresol + 4 Oxidized azurin + H2O <=> 4-Hydroxybenzaldehyde + 4 Reduced azurin + 4 H+ (R02675, EC 1.17.9.1). Catalysed by 4-cresol dehydrogenase (hydroxylating) flavoprotein subunit: ACZ75_05905.
* 3-Chloro-2-methyldienelactone => 3-Chloro-2-methylmaleylacetate. 3-Chloro-2-methyldienelactone + H2O <=> 3-Chloro-2-methylmaleylacetate (R09220, EC 3.1.1.45). Catalysed by carboxymethylenebutenolidase: ACZ75_14590, ACZ75_15825.
* 2-Chloro-5-methyl-cis-dienelactone => 2-Chloro-5-methylmaleylacetate. 2-Chloro-5-methyl-cis-dienelactone + H2O <=> 2-Chloro-5-methylmaleylacetate (R09222, EC 3.1.1.45). Catalysed by carboxymethylenebutenolidase: ACZ75_14590, ACZ75_15825.
* 2,4-Dimethylphenol => 4-Hydroxy-3-methylbenzaldehyde. 2,4-Dimethylphenol + 4 Oxidized azurin + H2O <=> 4-Hydroxy-3-methylbenzaldehyde + 4 Reduced azurin + 4 H+ (R11194, EC 1.17.9.1). Catalysed by 4-cresol dehydrogenase (hydroxylating) flavoprotein subunit: ACZ75_05905.

Name of this pathway: Toluene degradation - Massilia sp. NR 4-1
KEGG pathway mnr00623
Class: Metabolism > Xenobiotics biodegradation and metabolism
